Path2Models BMID000000140735: Biotin metabolism
Organism: Alicyclobacillus acidocaldarius subsp. acidocaldarius (strain ATCC 27009 / DSM 446 / 104-1A)
15 reactions and 14 genes.
The model assigns no subsystems; reactions are grouped by the KEGG pathway of their KEGG reaction, so a group may be only a fragment of its pathway. Arrows are two-way because the pipeline did not curate directions.

reaction | equation | compartment | EC | gene rule | PMID
Biotinyl-5'-AMP:apo-[carboxylase] ligase (AMP-forming) | H(+) + AMP + Holo-[carboxylase] <=> biotinyl-5'-AMP + Apo-[carboxylase] | intracellular | 6.3.4.10, 6.3.4.11, 6.3.4.15, 6.3.4.9 | Aaci_1653 | -
biotin:CoA ligase (AMP-forming) | H(+) + ATP + biotin <=> diphosphate(3-) + biotinyl-5'-AMP | intracellular | 6.2.1.11, 6.3.4.10, 6.3.4.11, 6.3.4.15, 6.3.4.9 | Aaci_1653 | -
dethiobiotin:sulfur sulfurtransferase | 2 H(+) + dethiobiotin(1-) + 2 S-adenosyl-L-methionine + 2 e(-) + a sulfur acceptor <=> biotin + 2 5'-deoxyadenosine + 2 L-methionine zwitterion | intracellular | 2.8.1.6 | Aaci_2854 | -
7,8-Diaminononanoate:carbon-dioxide cyclo-ligase | 3 H(+) + dethiobiotin(1-) + ADP + phosphate <=> 7,8-diaminononanoate cation + CO(2) + ATP | intracellular | 6.3.3.3 | Aaci_2855 | -
6-Carboxyhexanoyl-CoA:L-alanine C-carboxyhexanoyltransferase (decarboxylating) | H(+) + L-alanine zwitterion + pimeloyl-CoA(5-) <=> 8-amino-7-oxononanoic acid zwitterion + CoA + CO(2) | intracellular | 2.3.1.47 | Aaci_2856 | -
S-Adenosyl-L-methionine:8-amino-7-oxononanoate aminotransferase | 8-amino-7-oxononanoic acid zwitterion + S-adenosyl-L-methionine <=> 7,8-diaminononanoate cation + S-adenosyl-4-methylthio-2-oxobutanoate | intracellular | 2.6.1.62 | Aaci_2857 | -
RXN-11484.c | 8-amino-7-oxononanoic acid zwitterion + CO(2) + holo-[acyl-carrier protein] <=> Pimelyl-[acyl-carrier protein] + L-alanine zwitterion | intracellular | 2.3.1.47 | Aaci_2856 | -
glutaryl-[acp]-methyl-ester:malonyl-[acyl-carrier protein] C-acyltransferase (decarboxylating) | CO(2) + holo-[acyl-carrier protein] + 3-Ketopimeloyl-[acp] methyl ester <=> carboxyacetyl-[acyl-carrier protein] + Glutaryl-[acp] methyl ester | intracellular | 2.3.1.179, 2.3.1.41 | Aaci_1346 | -
glutaryl-[acp]-methyl-ester:NADP+ oxidoreductase | H(+) + NADPH + Enoylglutaryl-[acp] methyl ester <=> NADP(+) + Glutaryl-[acp] methyl ester | intracellular | 1.3.1.10 | Aaci_0980 | -
3-hydroxyglutaryl-[acp]-methyl-ester:NADP+ oxidoreductase | H(+) + NADPH + 3-Ketoglutaryl-[acp] methyl ester <=> NADP(+) + 3-Hydroxyglutaryl-[acp] methyl ester | intracellular | 1.1.1.100 | Aaci_0146 or Aaci_0156 or Aaci_1266 or Aaci_1344 or Aaci_2067 or Aaci_2186 | -
3-hydroxyglutaryl-[acp]-methyl-ester hydro-lyase | H2O + Enoylglutaryl-[acp] methyl ester <=> 3-Hydroxyglutaryl-[acp] methyl ester | intracellular | 4.2.1.59 | Aaci_2745 | -
3-hydroxypimeloyl-[acp]-methyl-ester:NADP+ oxidoreductase | H(+) + NADPH + 3-Ketopimeloyl-[acp] methyl ester <=> NADP(+) + 3-Hydroxypimeloyl-[acp] methyl ester | intracellular | 1.1.1.100 | Aaci_0146 or Aaci_0156 or Aaci_1266 or Aaci_1344 or Aaci_2067 or Aaci_2186 | -
3-hydroxypimeloyl-[acp]-methyl-ester hydro-lyase | H2O + Enoylpimeloyl-[acp] methyl ester <=> 3-Hydroxypimeloyl-[acp] methyl ester | intracellular | 4.2.1.59 | Aaci_2745 | -
pimelyl-[acyl-carrier protein]-methyl-ester:NADP+ oxidoreductase | H(+) + NADPH + Enoylpimeloyl-[acp] methyl ester <=> Pimelyl-[acyl-carrier protein] methyl ester + NADP(+) | intracellular | 1.3.1.10 | Aaci_0980 | -
malonyl-[acyl-carrier protein]-methyl-ester:malonyl-[acyl-carrier protein] C-acyltransferase | CO(2) + holo-[acyl-carrier protein] + 3-Ketoglutaryl-[acp] methyl ester <=> carboxyacetyl-[acyl-carrier protein] + Malonyl-[acp] methyl ester | intracellular | 2.3.1.179, 2.3.1.41 | Aaci_1346 | -